Results_SteadyCom_no_CO2_0.2 (Riemer1818/cattlelyst_models_2021), a genome-scale metabolic model of an organism or community that the file does not name: subsystems with one or two reactions
The model file names no subsystems; reactions are grouped by the subsystem or pathway that their identifiers have in BiGG, VMH, KEGG or MetaCyc, so a group may be only a fragment of its pathway.

Sulfur metabolism
1. Sulfite reductase  NADPH2 (MSULR), EC 1.8.2.2
   5 H(+) + 3 NADPH + HSO(3)(-) => 3 H2O + hydrogen sulfide + 3 NADP(+)  (cytosol)
   Genes: MCA0431 or MCA2059